One subsystem of C_acetobutylicum (DriesClose/Validation-PaRMMoSaHN), a genome-scale metabolic model of an organism or community that the file does not name: 35 reactions and 4 genes.

1. 3-Hydroxypropionyl-CoA hydro-lyase, EC 4.2.1.116
   3-Hydroxypropanoyl-CoA ⇌ H2O + Acrylyl-CoA  (cytosol)
   Genes: BCPNCO_13905

2. myristoyl-CoA:acetylCoA C-myristoyltransferase, EC 2.3.1.9, 2.3.1.16
   Acetyl-CoA + Myristoyl-CoA ⇌ CoA + 3-Oxopalmitoyl-CoA  (cytosol)
   Genes: BCPNCO_14705 or BCPNCO_19510

3. (S)-3-Hydroxyhexadecanoyl-CoA:NAD+ oxidoreductase, EC 1.1.1.35
   NAD + (S)-3-Hydroxyhexadecanoyl-CoA ⇌ H+ + NADH + 3-Oxopalmitoyl-CoA  (cytosol)
   Genes: BCPNCO_13885

4. 3-Hydroxyisopentyl-CoA hydro-lyase, EC 4.2.1.17
   3-Hydroxyisovaleryl-CoA ⇌ H2O + H+ + Dimethylacryloyl-CoA  (cytosol)
   Genes: BCPNCO_13905

5. (S)-3-Hydroxydodecanoyl-CoA hydro-lyase, EC 4.2.1.74
   (S)-3-Hydroxydodecanoyl-CoA ⇌ H2O + (2E)-Dodecenoyl-CoA  (cytosol)
   Genes: BCPNCO_13905

6. (2S,3S)-3-Hydroxy-2-methylbutanoyl-CoA hydro-liase, EC 4.2.1.17
   2-methyl-3-hydroxy-butyryl-CoA ⇌ H2O + Tiglyl-CoA  (cytosol)
   Genes: BCPNCO_13905

7. Enoyl-CoA-hydratase-1, EC 4.2.1.17
   H2O + H+ + Tiglyl-CoA ⇌ 3-Hydroxy-2-methyl-butyryl-CoA  (cytosol)
   Genes: BCPNCO_13905

8. (S)-3-Hydroxyisobutyryl-CoA hydro-lyase, EC 4.2.1.17
   H2O + Methacrylyl-CoA ⇌ (S)-3-Hydroxyisobutyryl-CoA  (cytosol)
   Genes: BCPNCO_13905

9. (S)-3-Hydroxyhexadecanoyl-CoA hydro-lyase, EC 4.2.1.74
   (S)-3-Hydroxyhexadecanoyl-CoA ⇌ H2O + (2E)-Hexadecenoyl-CoA  (cytosol)
   Genes: BCPNCO_13905

10. (S)-3-Hydroxydodecanoyl-CoA:NAD+ oxidoreductase, EC 1.1.1.35
   NAD + (S)-3-Hydroxydodecanoyl-CoA ⇌ H+ + NADH + 3-Oxododecanoyl-CoA  (cytosol)
   Genes: BCPNCO_13885

11. (S)-Hydroxydecanoyl-CoA:NAD+ oxidoreductase, EC 1.1.1.35
   NAD + (S)-Hydroxydecanoyl-CoA ⇌ H+ + NADH + 3-Oxodecanoyl-CoA  (cytosol)
   Genes: BCPNCO_13885

12. (S)-Hydroxydecanoyl-CoA hydro-lyase, EC 4.2.1.74
   (S)-Hydroxydecanoyl-CoA ⇌ H2O + (2E)-Decenoyl-CoA  (cytosol)
   Genes: BCPNCO_13905

13. (S)-Hydroxyoctanoyl-CoA:NAD+ oxidoreductase, EC 1.1.1.35
   NAD + (S)-Hydroxyoctanoyl-CoA ⇌ H+ + NADH + 3-Oxooctanoyl-CoA  (cytosol)
   Genes: BCPNCO_13885

14. (S)-Hydroxyoctanoyl-CoA hydro-lyase, EC 4.2.1.74
   (S)-Hydroxyoctanoyl-CoA ⇌ H2O + (2E)-Octenoyl-CoA  (cytosol)
   Genes: BCPNCO_13905

15. (S)-Hydroxyhexanoyl-CoA:NAD+ oxidoreductase, EC 1.1.1.35
   NAD + (S)-Hydroxyhexanoyl-CoA ⇌ H+ + NADH + 3-Oxohexanoyl-CoA  (cytosol)
   Genes: BCPNCO_13885

16. (S)-Hydroxyhexanoyl-CoA hydro-lyase, EC 4.2.1.74
   (S)-Hydroxyhexanoyl-CoA ⇌ H2O + (2E)-Hexenoyl-CoA  (cytosol)
   Genes: BCPNCO_13905

17. cis-2-Methyl-5-isopropylhexa-2,5-dienoyl-CoA hydro-lyase, EC 4.2.1.17
   H2O + cis-2-Methyl-5-isopropylhexa-2,5-dienoyl-CoA ⇌ 3-Hydroxy-2,6-dimethyl-5-methylene-heptanoyl-CoA  (cytosol)
   Genes: BCPNCO_13905

18. trans-2-Methyl-5-isopropylhexa-2,5-dienoyl-CoA hydro-lyase, EC 4.2.1.17
   H2O + trans-2-Methyl-5-isopropylhexa-2,5-dienoyl-CoA ⇌ 3-Hydroxy-2,6-dimethyl-5-methylene-heptanoyl-CoA  (cytosol)
   Genes: BCPNCO_13905

19. (3S)-3-hydroxyacyl-CoA hydro-lyase, EC 4.2.1.17
   H2O + 5-Carboxy-2-pentenoyl-CoA ⇌ H+ + (3S)-3-Hydroxyadipyl-CoA  (cytosol)
   Genes: BCPNCO_13905

20. (3S)-3-Hydroxyacyl-CoA:NAD+ oxidoreductase, EC 1.1.1.35
   NAD + (S)-3-Hydroxyacyl-CoA ⇌ H+ + NADH + 3-Oxoacyl-CoA  (cytosol)
   Genes: BCPNCO_13885

21. (3S)-3-Hydroxyacyl-CoA hydro-lyase, EC 4.2.1.74
   (S)-3-Hydroxyacyl-CoA ⇌ H2O + trans-2-Enoyl-CoA  (cytosol)
   Genes: BCPNCO_13905

22. (3R)-3-Hydroxyacyl-CoA hydro-lyase, EC 4.2.1.17
   (R)-3-Hydroxyacyl-CoA ⇌ H2O + cis-2,3-Dehydroacyl-CoA  (cytosol)
   Genes: BCPNCO_13905

23. (S)-3-Hydroxytetradecanoyl-CoA:NAD+ oxidoreductase, EC 1.1.1.35
   H+ + NADH + 3-Oxotetradecanoyl-CoA → NAD + (S)-3-Hydroxytetradecanoyl-CoA  (cytosol)
   Genes: BCPNCO_13885

24. (S)-3-Hydroxytetradecanoyl-CoA hydro-lyase, EC 4.2.1.74
   (S)-3-Hydroxytetradecanoyl-CoA ⇌ H2O + (2E)-Tetradecenoyl-CoA  (cytosol)
   Genes: BCPNCO_13905

25. rxn07679, EC 4.2.1.74
   3-Hydroxy-OPC8-CoA ⇌ H2O + trans-2-Enoyl-OPC8-CoA  (cytosol)
   Genes: BCPNCO_13905

26. rxn07680, EC 1.1.1.35
   NAD + 3-Hydroxy-OPC8-CoA ⇌ H+ + NADH + 3-Oxo-OPC8-CoA  (cytosol)
   Genes: BCPNCO_13885

27. rxn07683, EC 4.2.1.74
   3-Hydroxy-OPC6-CoA ⇌ H2O + trans-2-Enoyl-OPC6-CoA  (cytosol)
   Genes: BCPNCO_13905

28. rxn07684, EC 1.1.1.35
   NAD + 3-Hydroxy-OPC6-CoA ⇌ H+ + NADH + 3-Oxo-OPC6-CoA  (cytosol)
   Genes: BCPNCO_13885

29. rxn07687, EC 4.2.1.74
   3-Hydroxy-OPC4-CoA ⇌ H2O + trans-2-Enoyl-OPC4-CoA  (cytosol)
   Genes: BCPNCO_13905

30. rxn07688, EC 1.1.1.35
   NAD + 3-Hydroxy-OPC4-CoA ⇌ H+ + NADH + 3-Oxo-OPC4-CoA  (cytosol)
   Genes: BCPNCO_13885

31. rxn07726, EC 1.1.1.35, 1.1.1.211
   NAD + (6Z,9Z,12Z,15Z,18Z,21Z)-3-Hydroxytetracosahexa-6,9,12,15,18,21- enoyl-CoA ⇌ H+ + NADH + (6Z,9Z,12Z,15Z,18Z,21Z)-3-Oxotetracosahexa-6,9,12,15,18,21-enoyl-CoA  (cytosol)
   Genes: BCPNCO_13885

32. rxn07742, EC 1.1.1.35, 1.1.1.211
   NAD + (6Z,9Z,12Z,15Z,18Z)-3-Hydroxytetracosapenta-6,9,12,15,18-enoyl-CoA ⇌ H+ + NADH + (6Z,9Z,12Z,15Z,18Z)-3-Oxotetracosapenta-6,9,12,15,18-enoyl-CoA  (cytosol)
   Genes: BCPNCO_13885

33. 3-hydroxy-5-methylhex-4-enoyl-CoA hydro-lyase, EC 4.2.1.17
   H2O + (2E)-5-Methylhexa-2,4-dienoyl-CoA ⇌ 3-Hydroxy-5-methylhex-4-enoyl-CoA  (cytosol)
   Genes: BCPNCO_13905

34. 3-hydroxyacyl-CoA dehydratase (3-hydroxyoctadecanoyl-CoA), EC 4.2.1.17
   (S)-3-Hydroxyoctadecanoyl-CoA ⇌ H2O + (2E)-Octadecenoyl-CoA  (cytosol)
   Genes: BCPNCO_13905

35. Enoyl-CoA hydratase, EC 4.2.1.17
   H2O + H+ + Methacrylyl-CoA ⇌ 3-Hydroxyisobutyryl-CoA  (cytosol)
   Genes: BCPNCO_13905

Genes: BCPNCO_13905, BCPNCO_14705, BCPNCO_19510, BCPNCO_13885

Subsystem: Spodoptera littoralis pheromone biosynthesis